Cysteine Metabolism in Eubacterium hallii DSM 3353
Subsystem of EMBL GEMs Eubacterium hallii DSM 3353, a genome-scale metabolic model of Eubacterium hallii DSM 3353. It holds 12 reactions and 13 genes.
The model file names no subsystems; reactions are grouped by the subsystem or pathway that their identifiers have in BiGG, VMH, KEGG or MetaCyc, so a group may be only a fragment of its pathway.

1. Alanyl aminopeptidase (cys-gly), EC 3.4.13.18
   Cys-Gly + H2O -> L-Cysteine + Glycine  (cytosol)
   Genes: KDJ91_RS01085 [WP_005343705_1] or nifS [WP_005343880_1] or KDJ91_RS11865 [WP_044921995_1]

2. Cysteine synthase  Thiosulfate, EC 2.5.1.47, 2.5.1.49, 4.2.99.8
   O-Acetyl-L-serine + Reduced thioredoxin + Thiosulfate <-> Acetate + L-Cysteine + H+ + Sulfite + Oxidized thioredoxin  (cytosol)
   Genes: cysK [WP_005350566_1]

3. Cysteine transaminase, EC 2.6.1.3
   2-Oxoglutarate + L-Cysteine <-> L-Glutamate + Mercaptopyruvate  (cytosol)
   Genes: KDJ91_RS04255 [WP_005348813_1]

4. Sulfite reductase  NADPH2, EC 1.8.1.2
   5 H+ + 3 NADPH + Sulfite -> 3 H2O + Hydrogen sulfide + 3 NADP+  (cytosol)

5. Cysteine synthase, EC 2.5.1.65
   O-Acetyl-L-serine + Hydrogen sulfide -> Acetate + L-Cysteine + H+  (cytosol)
   Genes: cysK [WP_005350566_1] or cysK [WP_005351659_1] or KDJ91_RS12785 [WP_044923782_1]

6. Cysteine synthase, EC 2.5.1.47, 2.5.1.65
   O-Acetyl-L-serine + Hydrogen sulfide -> Acetate + L-Cysteine  (cytosol)
   Genes: cysK [WP_005350566_1]

7. Sulfate adenyltransferase, EC 2.7.7.4
   ATP + GTP + H2O + Sulfate -> Adenosine 5'-phosphosulfate + GDP + Phosphate + Diphosphate  (cytosol)
   Genes: tuf [WP_005344951_1] or (KDJ91_RS12790 [WP_005351651_1] and cysD [WP_005351652_1])

8. Adenylyl-sulfate kinase, EC 2.7.1.25
   Adenosine 5'-phosphosulfate + ATP -> ADP + H+ + 3'-Phosphoadenylyl sulfate  (cytosol)
   Genes: KDJ91_RS01525 [WP_005348455_1]

9. Phosphoadenylyl-sulfate reductase (thioredoxin), EC 1.8.4.8
   3'-Phosphoadenylyl sulfate + Reduced thioredoxin -> 2 H+ + Adenosine 3',5'-bisphosphate + Sulfite + Oxidized thioredoxin  (cytosol)
   Genes: trxA [WP_005351609_1]

10. 3',5'-bisphosphate nucleotidase, EC 3.1.3.7
   H2O + Adenosine 3',5'-bisphosphate -> AMP + Phosphate  (cytosol)

11. Serine O-acetyltransferase, EC 2.3.1.30
   Acetyl-CoA + L-Serine <-> O-Acetyl-L-serine + CoA  (cytosol)
   Genes: epsC [WP_005351700_1] or WP_049940629.1

12. O-acetyl-L-serine sulfhydrylase, EC 2.5.1.47
   O-Acetyl-L-serine + Thiosulfate -> Acetate + S-Sulfo-L-cysteine  (cytosol)
   Genes: cysK [WP_005350566_1]

Genes: KDJ91_RS01525, cysK, KDJ91_RS01085, nifS, KDJ91_RS11865, KDJ91_RS12785, KDJ91_RS04255, trxA, tuf, KDJ91_RS12790, cysD, epsC, WP_049940629.1